A KEGG organism pathway
Organism: Cutibacterium acnes TypeIA2 P.acn17 (Prokaryotes > Bacteria > Actinomycetota > Cutibacterium)
Projected from a reference pathway through KEGG orthologs, so not all of it need apply to this organism.
Only part of this genome's gene assignments is listed here.

[Reactions]
- Succinate semialdehyde => Succinate. Succinate semialdehyde + NAD+ + H2O <=> Succinate + NADH + H+ (R00713, EC 1.2.1.16). Catalysed by succinate-semialdehyde dehydrogenase / glutarate-semialdehyde dehydrogenase: TIA2EST22_00380.
- Succinate semialdehyde => Succinate. Succinate semialdehyde + NADP+ + H2O <=> Succinate + NADPH + H+ (R00714, EC 1.2.1.16, 1.2.1.79). Catalysed by succinate-semialdehyde dehydrogenase / glutarate-semialdehyde dehydrogenase: TIA2EST22_00380.
- L-Glutamate <=> Ammonia + 2-Oxoglutarate. L-Glutamate + NAD+ + H2O <=> 2-Oxoglutarate + Ammonia + NADH + H+ (R00243, EC 1.4.1.2). Catalysed by glutamate dehydrogenase: TIA2EST22_06620.
- L-Glutamate <=> Ammonia + 2-Oxoglutarate. L-Glutamate + NADP+ + H2O <=> 2-Oxoglutarate + Ammonia + NADPH + H+ (R00248, EC 1.4.1.13, 1.4.1.4). Catalysed by glutamate dehydrogenase (NADP+): TIA2EST22_07590; glutamate synthase (NADPH) large chain: TIA2EST22_05635; glutamate synthase (NADPH) small chain: TIA2EST22_05640.
- L-Glutamine + 2-Oxoglutarate => L-Glutamate. 2 L-Glutamate + NADP+ <=> L-Glutamine + 2-Oxoglutarate + NADPH + H+ (R00114, EC 1.4.1.13). Catalysed by glutamate synthase (NADPH) large chain: TIA2EST22_05635; glutamate synthase (NADPH) small chain: TIA2EST22_05640.
- L-Glutamate => L-Glutamine. ATP + L-Glutamate + Ammonia <=> ADP + Orthophosphate + L-Glutamine (R00253, EC 6.3.1.2). Catalysed by glutamine synthetase: TIA2EST22_03360, TIA2EST22_03395.
- L-Glutamine => Ammonia + L-Glutamate. L-Glutamine + H2O <=> L-Glutamate + Ammonia (R00256, EC 3.5.1.2, 6.3.5.5). Catalysed by carbamoyl-phosphate synthase large subunit: carB (TIA2EST22_04970); carbamoyl-phosphate synthase small subunit: TIA2EST22_04965; phosphoribosylformylglycinamidine synthase subunit PurQ / glutaminase: TIA2EST22_09725.
- L-Glutamine => Carbamoyl phosphate. 2 ATP + L-Glutamine + HCO3- + H2O <=> 2 ADP + Orthophosphate + L-Glutamate + Carbamoyl phosphate (R00575, EC 6.3.5.5). Catalysed by carbamoyl-phosphate synthase large subunit: carB; carbamoyl-phosphate synthase small subunit: TIA2EST22_04965.
- L-Glutamine => D-Glucosamine 6-phosphate. L-Glutamine + D-Fructose 6-phosphate <=> L-Glutamate + D-Glucosamine 6-phosphate (R00768, EC 2.6.1.16). Catalysed by glutamine---fructose-6-phosphate transaminase (isomerizing): TIA2EST22_08805.
- L-Glutamine => 5-Phosphoribosylamine. 5-Phosphoribosylamine + Diphosphate + L-Glutamate <=> L-Glutamine + 5-Phospho-alpha-D-ribose 1-diphosphate + H2O (R01072, EC 2.4.2.14). Catalysed by amidophosphoribosyltransferase: TIA2EST22_09645.
- (S)-1-Pyrroline-5-carboxylate <=> L-Glutamate. (S)-1-Pyrroline-5-carboxylate + NAD+ + 2 H2O <=> L-Glutamate + NADH + H+ (R00707, EC 1.2.1.88). Catalysed by RHH-type transcriptional regulator, proline utilization regulon repressor / proline dehydrogenase / delta 1-pyrroline-5-carboxylate dehydrogenase: TIA2EST22_03135.
- (S)-1-Pyrroline-5-carboxylate <=> L-Glutamate. (S)-1-Pyrroline-5-carboxylate + NADP+ + 2 H2O <=> L-Glutamate + NADPH + H+ (R00708, EC 1.2.1.88). Catalysed by RHH-type transcriptional regulator, proline utilization regulon repressor / proline dehydrogenase / delta 1-pyrroline-5-carboxylate dehydrogenase: TIA2EST22_03135.
- Pyruvate => L-Alanine. L-Alanine + NAD+ + H2O <=> Pyruvate + Ammonia + NADH + H+ (R00396, EC 1.4.1.1). Catalysed by alanine dehydrogenase: TIA2EST22_11110, TIA2EST22_11145.
- L-Asparagine => L-Aspartate. L-Asparagine + H2O <=> L-Aspartate + Ammonia (R00485, EC 3.5.1.1). Catalysed by L-asparaginase: TIA2EST22_01845; L-asparaginase / beta-aspartyl-peptidase: TIA2EST22_10290, TIA2EST22_10295.
- L-Aspartate => Fumarate. L-Aspartate <=> Fumarate + Ammonia (R00490, EC 4.3.1.1). Catalysed by aspartate ammonia-lyase: aspA (TIA2EST22_00460).
- L-Aspartate => N6-(1,2-Dicarboxyethyl)-AMP. GTP + IMP + L-Aspartate <=> GDP + Orthophosphate + N6-(1,2-Dicarboxyethyl)-AMP (R01135, EC 6.3.4.4). Catalysed by adenylosuccinate synthase: TIA2EST22_09760.
- N6-(1,2-Dicarboxyethyl)-AMP => Fumarate. N6-(1,2-Dicarboxyethyl)-AMP <=> Fumarate + AMP (R01083, EC 4.3.2.2). Catalysed by adenylosuccinate lyase: TIA2EST22_09750.
- L-Aspartate => N-Carbamoyl-L-aspartate. Carbamoyl phosphate + L-Aspartate <=> Orthophosphate + N-Carbamoyl-L-aspartate (R01397, EC 2.1.3.2). Catalysed by aspartate carbamoyltransferase catalytic subunit: pyrB (TIA2EST22_04955).
- L-Aspartate => N-(L-Arginino)succinate. ATP + L-Citrulline + L-Aspartate <=> AMP + Diphosphate + N-(L-Arginino)succinate (R01954, EC 6.3.4.5). Catalysed by argininosuccinate synthase: TIA2EST22_10745.
- N-(L-Arginino)succinate => Fumarate. N-(L-Arginino)succinate <=> Fumarate + L-Arginine (R01086, EC 4.3.2.1). Catalysed by argininosuccinate lyase: TIA2EST22_06715.

Name of this pathway: Alanine, aspartate and glutamate metabolism - Cutibacterium acnes TypeIA2 P.acn17
KEGG pathway pav00250
Class: Metabolism > Amino acid metabolism
